Aspergillus_nidulans.ASM1142v1-M--35.009554676422326 (zoey-rw/soil_microbe_GEMs): Riboflavin metabolism
Organism: an organism or community that the file does not name
5 reactions and 5 genes.
The model file names no subsystems; reactions are grouped by the subsystem or pathway that their identifiers have in BiGG, VMH, KEGG or MetaCyc, so a group may be only a fragment of its pathway.

- GTP(4-) + 3 water -> 2,5-diamino-4-hydroxy-6-(5-phosphonatoribosylamino)pyrimidine + formate + 2 H+ + diphosphate(3-) in the cytosol. GTP 7.8-8.9-dihydrolase (diphosphate-forming) (3.5.4.25), encoded by CBF89020. KEGG R00425.
- 2,5-diamino-4-hydroxy-6-(5-phosphonatoribosylamino)pyrimidine + H+ + NADH(2-) -> 2,5-diamino-6-(1-D-ribitylamino)pyrimidin-4(3H)-one 5'-phosphate(2-) + NAD(1-) in the cytosol. 2.5-diamino-6-(5-phospho-D-ribitylamino)pyrimidin-4(3H)-one:NAD+ 1'-oxidoreductase (1.1.1.302), encoded by CBF79332. KEGG R09375.
- D-ribulose 5-phosphate -> (2S)-2-hydroxy-3-oxobutyl phosphate(2-) + formate + H+ in the cytosol. D-ribulose 5-phosphate formate-lyase (L-3.4-dihydroxybutan-2-one 4-phosphate-forming) (4.1.99.12), encoded by CBF81796. KEGG R07281.
- 5-amino-6-(D-ribitylamino)uracil + (2S)-2-hydroxy-3-oxobutyl phosphate(2-) <-> 6,7-dimethyl-8-(1-D-ribityl)lumazine(1-) + 2 water + H+ + hydrogenphosphate in the cytosol. 5-amino-6-(D-ribitylamino)uracil butanedionetransferase (2.5.1.78), encoded by CBF81178. KEGG R04457.
- 2 6,7-dimethyl-8-(1-D-ribityl)lumazine(1-) + H+ -> 5-amino-6-(D-ribitylamino)uracil + riboflavin(1-) in the cytosol. 6.7-Dimethyl-8-(1-D-ribityl)lumazine:6.7-dimethyl-8-(1-D-ribityl)lumazine 2.3-butanediyltransferase (2.5.1.9), encoded by CBF74434. KEGG R00066.